Path2Models BMID000000140671: Valine, leucine and isoleucine biosynthesis
Organism: Clostridium botulinum (strain Okra / Type B1)
12 reactions and 7 genes.
The model assigns no subsystems; reactions are grouped by the KEGG pathway of their KEGG reaction, so a group may be only a fragment of its pathway. Arrows are two-way because the pipeline did not curate directions.

- 2,3-dihydroxy-3-methylbutanoate <-> H2O + 3-methyl-2-oxobutanoate in the intracellular. 2,3-Dihydroxy-3-methylbutanoate hydro-lyase (EC 4.2.1.9), encoded by CLD_0459 or MetaCyc_GCNI_359_MONOMER.
- 3-methyl-2-oxobutanoate + L-glutamate <-> L-valine zwitterion + 2-oxoglutarate in the intracellular. L-Valine:2-oxoglutarate aminotransferase (EC 2.6.1.42, 2.6.1.6), encoded by CLD_1818 or MetaCyc_GCNI_2788_MONOMER.
- 2-oxoglutarate + L-isoleucine zwitterion <-> (S)-3-methyl-2-oxovalerate + L-glutamate in the intracellular. L-Isoleucine:2-oxoglutarate aminotransferase (EC 2.6.1.42, 2.6.1.67), encoded by CLD_1818 or MetaCyc_GCNI_2788_MONOMER.
- H2O + (S)-3-methyl-2-oxovalerate <-> (2R,3R)-2,3-dihydroxy-3-methylpentanoate in the intracellular. (R)-2,3-Dihydroxy-3-methylpentanoate hydro-lyase (EC 4.2.1.9), encoded by CLD_0459 or MetaCyc_GCNI_359_MONOMER.
- H2O + L-isoleucine zwitterion + NAD(+) <-> H(+) + NADH(2-) + NH4(+) + (S)-3-methyl-2-oxovalerate in the intracellular. L-Isoleucine:NAD+ oxidoreductase(deaminating) (EC 1.4.1.9), encoded by CLD_1818.
- H(+) + NADH(2-) + NH4(+) + 4-methyl-2-oxopentanoate <-> L-leucine zwitterion + H2O + NAD(+) in the intracellular. L-leucine:NAD+ oxidoreductase (deaminating) (EC 1.4.1.9), encoded by CLD_1818.
- 4-methyl-2-oxopentanoate + L-glutamate <-> L-leucine zwitterion + 2-oxoglutarate in the intracellular. L-Leucine:2-oxoglutarate aminotransferase (EC 2.6.1.42, 2.6.1.6, 2.6.1.67), encoded by CLD_1818 or MetaCyc_GCNI_2788_MONOMER.
- H(+) + NADH(2-) + NH4(+) + 3-methyl-2-oxobutanoate <-> L-valine zwitterion + H2O + NAD(+) in the intracellular. L-Valine:NAD+ oxidoreductase(deaminating) (EC 1.4.1.23, 1.4.1.9), encoded by CLD_1818.
- 3-methyl-2-oxobutanoate + L-alanine zwitterion <-> L-valine zwitterion + pyruvate in the intracellular. L-Valine:pyruvate aminotransferase (EC 2.6.1.66), encoded by CLD_1818 or MetaCyc_GCNI_1775_MONOMER.
- H(+) + 2-oxobutanoate + pyruvate <-> (S)-2-hydroxy-2-ethyl-3-oxobutanoate + CO(2) in the intracellular. pyruvate:2-oxobutanoate acetaldehydetransferase (decarboxylating) (EC 2.2.1.6, 4.1.3.18), no gene assigned.
- H(+) + 2 pyruvate <-> CO(2) + 2-acetyllactate in the intracellular. pyruvate:pyruvate acetaldehydetransferase (decarboxylating) (EC 2.2.1.6, 4.1.3.18), no gene assigned.
- NH4(+) + 2-oxobutanoate <-> L-threonine zwitterion in the intracellular. L-threonine ammonia-lyase (2-oxobutanoate-forming) (EC 4.3.1.19), encoded by CLD_0999 or MetaCyc_GCNI_3607_MONOMER.